Pathway: Arginine and proline metabolism - Clavibacter michiganensis subsp. insidiosus
KEGG pathway cmh00330
Organism: Clavibacter michiganensis subsp. insidiosus (Prokaryotes > Bacteria > Actinomycetota > Clavibacter)
Derived from the reference map by orthology, which does not show that the pathway is active here.
Class: Metabolism > Amino acid metabolism

Proline biosynthesis, glutamate => proline (module M00015, complete in this genome)
Step 1: L-Glutamate => L-Glutamyl 5-phosphate. ATP + L-Glutamate <=> ADP + L-Glutamyl 5-phosphate (R00239, EC 2.7.2.11). Catalysed by glutamate 5-kinase: VO01_06585.
Step 2: L-Glutamyl 5-phosphate => L-Glutamate 5-semialdehyde. L-Glutamate 5-semialdehyde + Orthophosphate + NADP+ <=> L-Glutamyl 5-phosphate + NADPH + H+ (R03313, EC 1.2.1.41). Catalysed by glutamate-5-semialdehyde dehydrogenase: VO01_06590.
Step 3: L-Glutamate 5-semialdehyde <=> (S)-1-Pyrroline-5-carboxylate. L-Glutamate 5-semialdehyde <=> (S)-1-Pyrroline-5-carboxylate + H2O (R03314). Non-enzymatic.
Step 4: (S)-1-Pyrroline-5-carboxylate <=> L-Proline. L-Proline + NADP+ <=> (S)-1-Pyrroline-5-carboxylate + NADPH + H+ (R01251, EC 1.5.1.2). Catalysed by pyrroline-5-carboxylate reductase: VO01_02500.

Proline degradation, proline => glutamate (module M00970, complete in this genome)
Step 1: L-Proline => (S)-1-Pyrroline-5-carboxylate. L-Proline + Quinone <=> (S)-1-Pyrroline-5-carboxylate + Hydroquinone (R01253, EC 1.5.5.2). Catalysed by RHH-type transcriptional regulator, proline utilization regulon repressor / proline dehydrogenase / delta 1-pyrroline-5-carboxylate dehydrogenase: VO01_02850.
Step 2: (S)-1-Pyrroline-5-carboxylate <=> L-Glutamate 5-semialdehyde. L-Glutamate 5-semialdehyde <=> (S)-1-Pyrroline-5-carboxylate + H2O (R03314). Non-enzymatic.
Step 3: L-Glutamate 5-semialdehyde => L-Glutamate. L-Glutamate 5-semialdehyde + NADP+ + H2O <=> L-Glutamate + NADPH + H+ (R13148, EC 1.2.1.88). Catalysed by RHH-type transcriptional regulator, proline utilization regulon repressor / proline dehydrogenase / delta 1-pyrroline-5-carboxylate dehydrogenase: VO01_02850.

Proline metabolism (module M00972, partly present)
Step 1: L-Ornithine <=> L-Glutamate 5-semialdehyde. L-Ornithine + 2-Oxoglutarate <=> L-Glutamate 5-semialdehyde + L-Glutamate (R00667, EC 2.6.1.13). Catalysed by ornithine--oxo-acid transaminase: rocD (VO01_02920).
Step 2: L-Glutamate 5-semialdehyde <=> (S)-1-Pyrroline-5-carboxylate. L-Glutamate 5-semialdehyde <=> (S)-1-Pyrroline-5-carboxylate + H2O (R03314). Non-enzymatic.
Step 3: (S)-1-Pyrroline-5-carboxylate <=> L-Proline. L-Proline + NAD+ <=> (S)-1-Pyrroline-5-carboxylate + NADH + H+ (R01248, EC 1.5.1.2). Catalysed by pyrroline-5-carboxylate reductase: VO01_02500. Alternatively: Reaction R01251 (VO01_02500), as in step 4 of module M00015.
Step 4: L-Proline => (S)-1-Pyrroline-5-carboxylate. Reaction R01253 (VO01_02850), as in step 1 of module M00970.

Polyamine biosynthesis, arginine => ornithine => putrescine (module M00134, partly present)
Step 1: L-Arginine => L-Ornithine. L-Arginine + H2O <=> L-Ornithine + Urea (R00551, EC 3.5.3.1). Catalysed by arginase: VO01_04590. Alternatively: L-Arginine + 2 H2O <=> L-Ornithine + CO2 + 2 Ammonia (R13308, EC 3.5.3.27). Catalysed by arginine dihydrolase: VO01_02915.
Step 2: L-Ornithine => Putrescine. Reaction R00670. No gene is listed for this step.

Further reactions
4-Guanidinobutanamide => 4-Guanidinobutanoate. 4-Guanidinobutanamide + H2O <=> 4-Guanidinobutanoate + Ammonia (R03180, EC 3.5.1.4). Catalysed by amidase: VO01_04550, VO01_13650.
Putrescine => N-Acetylputrescine. Acetyl-CoA + Putrescine <=> CoA + N-Acetylputrescine (R01154, EC 2.3.1.57). Catalysed by diamine N-acetyltransferase: VO01_13040.
L-Glutamate 5-semialdehyde => L-Glutamate. L-Glutamate 5-semialdehyde + NAD+ + H2O <=> L-Glutamate + NADH + H+ (R00245, EC 1.2.1.88). Catalysed by RHH-type transcriptional regulator, proline utilization regulon repressor / proline dehydrogenase / delta 1-pyrroline-5-carboxylate dehydrogenase: VO01_02850.
(S)-1-Pyrroline-5-carboxylate => L-Glutamate. (S)-1-Pyrroline-5-carboxylate + NAD+ + 2 H2O <=> L-Glutamate + NADH + H+ (R00707, EC 1.2.1.88). Catalysed by RHH-type transcriptional regulator, proline utilization regulon repressor / proline dehydrogenase / delta 1-pyrroline-5-carboxylate dehydrogenase: VO01_02850.
L-1-Pyrroline-3-hydroxy-5-carboxylate => Hydroxyproline. Hydroxyproline + NAD+ <=> L-1-Pyrroline-3-hydroxy-5-carboxylate + NADH + H+ (R03291, EC 1.5.1.2). Catalysed by pyrroline-5-carboxylate reductase: VO01_02500.
L-1-Pyrroline-3-hydroxy-5-carboxylate => Hydroxyproline. Hydroxyproline + NADP+ <=> L-1-Pyrroline-3-hydroxy-5-carboxylate + NADPH + H+ (R03293, EC 1.5.1.2). Catalysed by pyrroline-5-carboxylate reductase: VO01_02500.
L-4-Hydroxyglutamate semialdehyde => L-erythro-4-Hydroxyglutamate. L-erythro-4-Hydroxyglutamate + NADH + H+ <=> L-4-Hydroxyglutamate semialdehyde + NAD+ + H2O (R05051, EC 1.2.1.88). Catalysed by RHH-type transcriptional regulator, proline utilization regulon repressor / proline dehydrogenase / delta 1-pyrroline-5-carboxylate dehydrogenase: VO01_02850.
L-erythro-4-Hydroxyglutamate => (4R)-4-Hydroxy-2-oxoglutarate. L-erythro-4-Hydroxyglutamate + 2-Oxoglutarate <=> (4R)-4-Hydroxy-2-oxoglutarate + L-Glutamate (R05052, EC 2.6.1.1). Catalysed by aspartate aminotransferase: VO01_14350.
L-1-Pyrroline-3-hydroxy-5-carboxylate => L-erythro-4-Hydroxyglutamate. L-1-Pyrroline-3-hydroxy-5-carboxylate + NAD+ + 2 H2O <=> L-erythro-4-Hydroxyglutamate + NADH + H+ (R04444, EC 1.2.1.88). Catalysed by RHH-type transcriptional regulator, proline utilization regulon repressor / proline dehydrogenase / delta 1-pyrroline-5-carboxylate dehydrogenase: VO01_02850.
L-1-Pyrroline-3-hydroxy-5-carboxylate => L-erythro-4-Hydroxyglutamate. L-1-Pyrroline-3-hydroxy-5-carboxylate + NADP+ + 2 H2O <=> L-erythro-4-Hydroxyglutamate + NADPH + H+ (R04445, EC 1.2.1.88). Catalysed by RHH-type transcriptional regulator, proline utilization regulon repressor / proline dehydrogenase / delta 1-pyrroline-5-carboxylate dehydrogenase: VO01_02850.
L-Proline <=> D-Proline (R01255, EC 5.1.1.4). Catalysed by proline racemase: VO01_12320.
Peptide => L-Proline. Peptide + H2O <=> L-Proline + Peptide (R00135, EC 3.4.11.5). Catalysed by proline iminopeptidase: VO01_12285.

Modules complete in this genome
Proline biosynthesis, glutamate => proline (M00015)
Proline degradation, proline => glutamate (M00970)
